Lactobacillus reuteri 100-23 (Tjmoutinho/Lactobacillus): Pentose and glucuronate interconversions
Organism: Limosilactobacillus reuteri subsp. rodentium
10 reactions and 15 genes.
The model file names no subsystems; reactions are grouped by the subsystem or pathway that their identifiers have in BiGG, VMH, KEGG or MetaCyc, so a group may be only a fragment of its pathway.

1. ATP:D-ribulose 5-phosphotransferase, EC 2.7.1.16, 2.7.1.47
   ATP + D-Ribulose ⇌ ADP + H+ + D-Ribulose5-phosphate  (cytosol)
   Genes: 349123_._13_._peg_._546 or 349123_._13_._peg_._800

2. D-xylose aldose-ketose-isomerase, EC 5.3.1.5
   Xylose ⇌ D-Lyxulose  (cytosol)
   Genes: 349123_._13_._peg_._492 or 349123_._13_._peg_._482

3. ATP:D-xylulose 5-phosphotransferase, EC 2.7.1.17
   ATP + D-Lyxulose ⇌ ADP + H+ + D-Xylulose5-phosphate  (cytosol)
   Genes: 349123_._13_._peg_._493

4. L-ribulose-5-phosphate 4-epimerase, EC 5.1.3.4
   L-ribulose-5-phosphate ⇌ D-Xylulose5-phosphate  (cytosol)
   Genes: 349123_._13_._peg_._547

5. UTP:alpha-D-glucose-1-phosphate uridylyltransferase, EC 2.7.7.9
   UTP + Glucose-1-phosphate ⇌ PPi + UDP-glucose  (cytosol)
   Genes: 349123_._13_._peg_._424

6. L-Arabitol:NADP+ 1-oxidoreductase, EC 1.1.1.21
   NADP + L-Lyxitol ⇌ NADPH + H+ + L-Arabinose  (cytosol)
   Genes: 349123_._13_._peg_._1698 or 349123_._13_._peg_._1946 or 349123_._13_._peg_._307 or 349123_._13_._peg_._550

7. L-Arabinose aldose-ketose-isomerase, EC 5.3.1.4
   L-Arabinose ⇌ L-Ribulose  (cytosol)
   Genes: 349123_._13_._peg_._548 or 349123_._13_._peg_._1534

8. ATP:L-ribulose 5-phosphotransferase, EC 2.7.1.16
   ATP + L-Ribulose ⇌ ADP + H+ + L-ribulose-5-phosphate  (cytosol)
   Genes: 349123_._13_._peg_._546

9. L-ribulose-5-phosphate 3-epimerase, EC 5.-.-.-, 5.1.3.1, 5.1.3.22
   L-ribulose-5-phosphate ⇌ L-Xylulose 5-phosphate  (cytosol)
   Genes: 349123_._13_._peg_._1472

10. L-xylulose 1-phosphate glycolaldehyde-lyase (glycerone-phosphate-forming), EC 4.1.2.19
   L-Xylulose 1-phosphate ⇌ Glycerone-phosphate + Glycolaldehyde  (cytosol)
   Genes: 349123_._13_._peg_._1653